C_symbiosum (DriesClose/Validation-PaRMMoSaHN): pyruvate fermentation to butanol I
Organism: an organism or community that the file does not name
34 reactions and 19 genes.

reaction | equation | compartment | EC | gene rule | PMID
rxn00536_c0: Ethanol:NADP+ oxidoreductase | NADP + Ethanol <=> H+ + NADPH + Acetaldehyde | cytosol | 1.1.1.2 | NOEMGP_01005 or NOEMGP_01010 or NOEMGP_06640 | -
rxn00765_c0: Glycerol:NADP+ oxidoreductase | NADP + Glycerol <=> H+ + NADPH + D-Glyceraldehyde | cytosol | 1.1.1.21, 1.1.1.139 | NOEMGP_00940 or NOEMGP_01005 or NOEMGP_01010 or NOEMGP_06640 | -
rxn00869_c0: butanal:NAD+ oxidoreductase (CoA-acylating) | NAD + CoA + Butanal <=> H+ + NADH + Butyryl-CoA | cytosol | 1.2.1.57 | NOEMGP_11310 | -
rxn00870_c0: butanal:NADP+ oxidoreductase (CoA-acylating) | NADP + CoA + Butanal <=> H+ + NADPH + Butyryl-CoA | cytosol | 1.2.1.57 | NOEMGP_11310 | -
rxn00874_c0: butanoyl-CoA:acetyl-CoA C-butanoyltransferase | Acetyl-CoA + Butyryl-CoA <=> CoA + 3-Oxohexanoyl-CoA | cytosol | 2.3.1.9, 2.3.1.16 | NOEMGP_10645 or NOEMGP_14215 or NOEMGP_15040 | -
rxn03249_c0: (S)-Hydroxyhexanoyl-CoA:NAD+ oxidoreductase | NAD + (S)-Hydroxyhexanoyl-CoA <=> H+ + NADH + 3-Oxohexanoyl-CoA | cytosol | 1.1.1.35 | NOEMGP_10635 or NOEMGP_14205 or NOEMGP_15045 | -
rxn01451_c0: (S)-3-Hydroxybutanoyl-CoA:NAD+ oxidoreductase | NAD + (S)-3-Hydroxybutyryl-CoA <=> H+ + NADH + Acetoacetyl-CoA | cytosol | 1.1.1.35 | NOEMGP_10635 or NOEMGP_14205 or NOEMGP_15045 | -
rxn00178_c0: Acetyl-CoA:acetyl-CoA C-acetyltransferase | 2 Acetyl-CoA <=> CoA + Acetoacetyl-CoA | cytosol | 2.3.1.16, 2.3.1.9 | NOEMGP_10645 or NOEMGP_14215 or NOEMGP_15040 | -
rxn01939_c0: indole-3-ethanol:NADP+ oxidoreductase | NADP + Tryptophol <=> H+ + NADPH + Indoleacetaldehyde | cytosol | 1.1.1.2 | NOEMGP_01005 or NOEMGP_01010 or NOEMGP_06640 | -
rxn02167_c0: (S)-3-Hydroxybutanoyl-CoA hydro-lyase | (S)-3-Hydroxybutyryl-CoA <=> H2O + Crotonyl-CoA | cytosol | 4.2.1.55 | NOEMGP_10640 or NOEMGP_10675 or NOEMGP_14210 or NOEMGP_15035 | -
rxn02168_c0: (3R)-3-Hydroxybutanoyl-CoA hydro-lyase | (R)-3-Hydroxybutanoyl-CoA <=> H2O + Crotonyl-CoA | cytosol | 4.2.1.55 | NOEMGP_10640 or NOEMGP_10675 or NOEMGP_14210 or NOEMGP_15035 | -
rxn03874_c0: rxn03874 | H2O + H+ + Crotonyl-CoA <=> 3-Hydroxybutanoyl-CoA | cytosol | 4.2.1.55 | NOEMGP_10640 or NOEMGP_10675 or NOEMGP_14210 or NOEMGP_15035 | -
rxn90001_c0: Butyryl-CoA dehydrogenase (Etf complex) | 2 NADH + Crotonyl-CoA + 2 Oxidizedferredoxin => 2 NAD + Butyryl-CoA + 2 Reducedferredoxin | cytosol | 1.3.1.109 | (NOEMGP_09925 or NOEMGP_10620 or NOEMGP_10705) and NOEMGP_10625 | -
rxn05938_c0: pyruvate ferredoxin oxidoreductase | H+ + CO2 + Acetyl-CoA + 2 Reducedferredoxin <=> Pyruvate + CoA + 2 Oxidizedferredoxin | cytosol | 1.2.7.1, 1.2.7.2 | - | -
rxn10951_c0: PDH2 | 2 H+ + Pyruvate + FMN + CoA => CO2 + Acetyl-CoA + FMNH2 | cytosol | 1.2.7.1, 1.2.7.2 | - | -
rxn05940_c0: 2-oxobutanoate:ferredoxin 2-oxidoreductase (CoA-propionylating) | CoA + 2-Oxobutyrate + 2 Oxidizedferredoxin => H+ + CO2 + Propionyl-CoA + 2 Reducedferredoxin | cytosol | 1.2.7.1, 1.2.7.2 | - | -
rxn03239_c0: (S)-3-Hydroxyhexadecanoyl-CoA:NAD+ oxidoreductase | NAD + (S)-3-Hydroxyhexadecanoyl-CoA <=> H+ + NADH + 3-Oxopalmitoyl-CoA | cytosol | 1.1.1.35 | NOEMGP_10635 or NOEMGP_14205 or NOEMGP_15045 | -
rxn03242_c0: (S)-3-Hydroxydodecanoyl-CoA:NAD+ oxidoreductase | NAD + (S)-3-Hydroxydodecanoyl-CoA <=> H+ + NADH + 3-Oxododecanoyl-CoA | cytosol | 1.1.1.35 | NOEMGP_10635 or NOEMGP_14205 or NOEMGP_15045 | -
rxn03244_c0: (S)-Hydroxydecanoyl-CoA:NAD+ oxidoreductase | NAD + (S)-Hydroxydecanoyl-CoA <=> H+ + NADH + 3-Oxodecanoyl-CoA | cytosol | 1.1.1.35 | NOEMGP_10635 or NOEMGP_14205 or NOEMGP_15045 | -
rxn03246_c0: (S)-Hydroxyoctanoyl-CoA:NAD+ oxidoreductase | NAD + (S)-Hydroxyoctanoyl-CoA <=> H+ + NADH + 3-Oxooctanoyl-CoA | cytosol | 1.1.1.35 | NOEMGP_10635 or NOEMGP_14205 or NOEMGP_15045 | -
rxn03287_c0: 3alpha,7alpha,24-trihydroxy-5beta-cholestanoyl-CoA:NAD+ oxidoreductase | NAD + 3alpha,7alpha,24-Trihydroxy-5beta-cholestanoyl-CoA <=> H+ + NADH + 3alpha,7alpha-Dihydroxy-5beta-24-oxocholestanoyl-CoA | cytosol | 1.1.1.35 | NOEMGP_10635 or NOEMGP_14205 or NOEMGP_15045 | -
rxn03289_c0: 3alpha,7alpha,12alpha,24-tetrahydroxy-5beta-cholestanoyl-CoA:NAD+ oxidoreductase | NAD + 3alpha,7alpha,12alpha,24-Tetrahydroxy-5beta-cholestanoyl-CoA <=> H+ + NADH + 3alpha,7alpha,12alpha-Trihydroxy-5beta-24-oxocholestanoyl-CoA | cytosol | 1.1.1.35 | NOEMGP_10635 or NOEMGP_14205 or NOEMGP_15045 | -
rxn15495_c0: 3alpha,7alpha,12alpha,24-tetrahydroxy-5beta-cholestanoyl-CoA:NAD+ oxidoreductase | NAD + (24R,25R)-3alpha,7alpha,12alpha,24-Tetrahydroxy-5beta-cholestan-26- oyl-CoA <=> H+ + NADH + 3alpha,7alpha,12alpha-Trihydroxy-5beta-24-oxocholestanoyl-CoA | cytosol | 1.1.1.35 | NOEMGP_10635 or NOEMGP_14205 or NOEMGP_15045 | -
rxn03546_c0: 6-Hydroxyhexanoate:NADP+ oxidoreductase | NADP + 6-Hydroxyhexanoate <=> H+ + NADPH + 6-Oxohexanoate | cytosol | 1.1.1.2 | NOEMGP_01005 or NOEMGP_01010 or NOEMGP_06640 | -
rxn03860_c0: (3S)-3-Hydroxyacyl-CoA:NAD+ oxidoreductase | NAD + (Hydroxymethylphenyl)succinyl-CoA <=> H+ + NADH + Benzoylsuccinyl-CoA | cytosol | 1.1.1.35 | NOEMGP_10635 or NOEMGP_14205 or NOEMGP_15045 | -
rxn04750_c0: (S)-3-hydroxyacyl-CoA:NAD+ oxidoreductase | H+ + NADH + 3-Oxoadipyl-CoA => NAD + (3S)-3-Hydroxyadipyl-CoA | cytosol | 1.1.1.35 | NOEMGP_10635 or NOEMGP_14205 or NOEMGP_15045 | -
rxn06037_c0: (3S)-3-Hydroxyacyl-CoA:NAD+ oxidoreductase | NAD + (S)-3-Hydroxyacyl-CoA <=> H+ + NADH + 3-Oxoacyl-CoA | cytosol | 1.1.1.35 | NOEMGP_10635 or NOEMGP_14205 or NOEMGP_15045 | -
rxn06777_c0: (S)-3-Hydroxytetradecanoyl-CoA:NAD+ oxidoreductase | H+ + NADH + 3-Oxotetradecanoyl-CoA => NAD + (S)-3-Hydroxytetradecanoyl-CoA | cytosol | 1.1.1.35 | NOEMGP_10635 or NOEMGP_14205 or NOEMGP_15045 | -
rxn07680_c0: rxn07680 | NAD + 3-Hydroxy-OPC8-CoA <=> H+ + NADH + 3-Oxo-OPC8-CoA | cytosol | 1.1.1.35 | NOEMGP_10635 or NOEMGP_14205 or NOEMGP_15045 | -
rxn07684_c0: rxn07684 | NAD + 3-Hydroxy-OPC6-CoA <=> H+ + NADH + 3-Oxo-OPC6-CoA | cytosol | 1.1.1.35 | NOEMGP_10635 or NOEMGP_14205 or NOEMGP_15045 | -
rxn07688_c0: rxn07688 | NAD + 3-Hydroxy-OPC4-CoA <=> H+ + NADH + 3-Oxo-OPC4-CoA | cytosol | 1.1.1.35 | NOEMGP_10635 or NOEMGP_14205 or NOEMGP_15045 | -
rxn07883_c0: 3-hydroxy-5-methylhex-4-enoyl-CoA:NAD+ oxidoreductase | NAD + 3-Hydroxy-5-methylhex-4-enoyl-CoA <=> H+ + NADH + 5-Methyl-3-oxo-4-hexenoyl-CoA | cytosol | 1.1.1.35 | NOEMGP_10635 or NOEMGP_14205 or NOEMGP_15045 | -
rxn08700_c0: 3-hydroxyacyl-CoA dehydrogenase (3-oxooctadecanoyl-CoA) | NAD + (S)-3-Hydroxyoctadecanoyl-CoA => H+ + NADH + 3-Oxostearoyl-CoA | cytosol | 1.1.1.35 | NOEMGP_10635 or NOEMGP_14205 or NOEMGP_15045 | -
rxn15510_c0: 3-Hydroxy-2-methylpropanoate:NAD+ oxidoreductase | NAD + (2R)-3-hydroxy-2-methylpropanoate <=> H+ + NADH + (2S)-2-methyl-3-oxopropanoate | cytosol | 1.1.1.35 | NOEMGP_10635 or NOEMGP_14205 or NOEMGP_15045 | -